One subsystem of GCA_900637515.1 (dienerlab/2026_strain_course), a genome-scale metabolic model of an organism or community that the file does not name: 3 reactions and 2 genes.

1. 2-methyl-4-amino-5-hydroxymethylpyrimidine-diphosphate:4-methyl-5-(2-phosphoethyl)-thiazole 2-methyl-4-aminopyridine-5-methenyltransferase, EC 2.5.1.3
   4-Methyl-5--2-phosphoethyl-thiazole + 4-Amino-2-methyl-5-diphosphomethylpyrimidine → PPi + Thiamine phosphate  (cytosol)
   Genes: LR134375_1_295

2. ATP:thiamin-phosphate phosphotransferase, EC 2.7.4.16
   H+ + ATP + Thiamine phosphate → TPP + ADP  (cytosol)
   Genes: LR134375_1_819

3. thiamine-phosphate diphosphorylase, EC 2.5.1.3
   H+ + 4-Amino-2-methyl-5-diphosphomethylpyrimidine + 2-(2-Carboxy-4-methylthiazol-5-yl)ethyl phosphate → PPi + CO2 + Thiamine phosphate  (cytosol)
   Genes: LR134375_1_295

Subsystem: thiamine diphosphate biosynthesis II (Bacillus)